857099.9 (emmamglass/PATHGENN): Pantothenate and CoA biosynthesis
Organism: Streptococcus mutans OMZ175
12 reactions and 15 genes.
The model file names no subsystems; reactions are grouped by the subsystem or pathway that their identifiers have in BiGG, VMH, KEGG or MetaCyc, so a group may be only a fragment of its pathway.
The model names genes by KEGG entries, such as smut:SMUGS5_06480. These are probably homologs, not this organism's own genes.

reaction | equation | compartment | EC | gene rule | PMID
Acetolactate Synthase | 2 Pyruvate + H+ => ALCTT + CO2 | cytosol | 2.2.1.6 | smut:SMUGS5_06480 or smu:SMU_232 or smu:SMU_231 | -
2,3-Dihydroxy-3-Methylbutanoate:Nadp+ Oxidoreductase (Isomerizing) | NADPH + H+ + ALCTT <=> NADP + 2,3-Dihydroxy-isovalerate | cytosol | 1.1.1.86 | smu:SMU_233 | -
2,3-Dihydroxy-3-methylbutanoate hydro-lyase | 2,3-Dihydroxy-isovalerate => H2O + 3-Methyl-2-oxobutanoate | cytosol | 4.2.1.9 | smc:SmuNN2025_1864 | -
CoA:apo-[acyl-carrier-protein] pantetheinephosphotransferase | apo-ACP + CoA <=> Adenosine 3-5-bisphosphate + ACP | cytosol | 2.7.8.-, 2.7.8.7 | smj:SMULJ23_0165 or smu:SMU_1835 or ahg:AHOG_18560 | -
(R)-Pantoate:NADP+ 2-oxidoreductase | Pantoate + NADP <=> 2-Dehydropantoate + NADPH + H+ | cytosol | 1.1.1.169 | gym:GYMC10_3123 | -
ATP:pantothenate 4'-phosphotransferase | Pantetheine + ATP <=> Phosphopantetheine + ADP + H+ | cytosol | 2.7.1.33, 2.7.1.34 | smu:SMU_1126 | -
Pantetheine-Phosphate Adenylyltransferase | ATP + Phosphopantetheine => PPi + Dephospho-CoA | cytosol | 2.7.7.3 | smc:SmuNN2025_1452 | -
Dephospho-Coa Kinase | ATP + Dephospho-CoA => ADP + CoA + H+ | cytosol | 2.7.1.24 | smu:SMU_1613c | -
ATP:pantothenate 4'-phosphotransferase | PAN + ATP <=> ADP + H+ + 4-phosphopantothenate | cytosol | 2.7.1.33 | smu:SMU_1126 | -
(R)-4'-Phosphopantothenate:L-Cysteine Ligase | 4-phosphopantothenate + CTP + L-Cysteine => CMP + (R)-4'-Phosphopantothenoyl-L-cysteine + PPi + 2 H+ | cytosol | 6.3.2.5 | smj:SMULJ23_0961 or bthu:YBT1518_19965 | -
N-[(R)-4'-Phosphopantothenoyl]-L-cysteine carboxy-lyase | (R)-4'-Phosphopantothenoyl-L-cysteine + H+ => Phosphopantetheine + CO2 | cytosol | 4.1.1.36 | smu:SMU_1075 or bthu:YBT1518_19965 | -
ATP:pantothenate 4'-phosphotransferase | N-Pantothenoylcysteine + ATP <=> ADP + H+ + (R)-4'-Phosphopantothenoyl-L-cysteine | cytosol | 2.7.1.33 | smu:SMU_1126 | -